One subsystem of KBase model GCF_000185965.1, a genome-scale metabolic model of Pseudoxanthomonas suwonensis 11-1: 20 reactions and 19 genes.
The model file names no subsystems; reactions are grouped by the subsystem or pathway that their identifiers have in BiGG, VMH, KEGG or MetaCyc, so a group may be only a fragment of its pathway.

1. (2S,3S)-3-hydroxy-2-methylbutanoyl-CoA:NAD+ oxidoreductase, EC 1.1.1.178, 1.1.1.35
   NAD + 2-methyl-3-hydroxy-butyryl-CoA ⇌ NADH + H+ + 2-Methylacetoacetyl-CoA  (cytosol)
   Genes: PSESU_RS09040 and PSESU_RS09990 and PSESU_RS07035

2. acetyl-CoA:propanoyl-CoA 2-C-acetyltransferase, EC 2.3.1.16, 2.3.1.9
   Acetyl-CoA + Propionyl-CoA ⇌ CoA + 2-Methylacetoacetyl-CoA  (cytosol)
   Genes: PSESU_RS00485 and PSESU_RS07030 and PSESU_RS08220

3. 2-methylpropanoyl-CoA:enzyme N6-(dihydrolipoyl)lysine S-(2-methylpropanoyl)transferase, EC 2.3.1.168
   Dihydrolipoamide + Isobutyryl-CoA ⇌ CoA + S-(2-Methylpropionyl)-dihydrolipoamide  (cytosol)
   Genes: PSESU_RS12660

4. rxn07431, EC 1.2.4.4
   Lipoamide + 2-Methyl-1-hydroxypropyl-TPP ⇌ TPP + S-(2-Methylpropionyl)-dihydrolipoamide  (cytosol)
   Genes: PSESU_RS12655 and PSESU_RS12650 and PSESU_RS08750

5. rxn07434, EC 1.2.4.4
   TPP + H+ + 3MOP → CO2 + 2-Methyl-1-hydroxybutyl-TPP  (cytosol)
   Genes: PSESU_RS12655 and PSESU_RS12650 and PSESU_RS08750

6. rxn07435, EC 1.2.4.4
   Lipoamide + 2-Methyl-1-hydroxybutyl-TPP ⇌ TPP + S-(2-Methylbutanoyl)-dihydrolipoamide-E  (cytosol)
   Genes: PSESU_RS12655 and PSESU_RS12650 and PSESU_RS08750

7. rxn07433, EC 1.2.4.4
   Lipoamide + 3-Methyl-1-hydroxybutyl-TPP ⇌ TPP + S-(3-Methylbutanoyl)-dihydrolipoamide-E  (cytosol)
   Genes: PSESU_RS12655 and PSESU_RS12650 and PSESU_RS08750

8. rxn07430, EC 1.2.4.4
   TPP + H+ + 3-Methyl-2-oxobutanoate → CO2 + 2-Methyl-1-hydroxypropyl-TPP  (cytosol)
   Genes: PSESU_RS12655 and PSESU_RS12650 and PSESU_RS08750

9. rxn07432, EC 1.2.4.4
   TPP + H+ + 4MOP ⇌ CO2 + 3-Methyl-1-hydroxybutyl-TPP  (cytosol)
   Genes: PSESU_RS12655 and PSESU_RS12650 and PSESU_RS08750

10. 3-methylbutanoyl-CoA:enzyme N6-(dihydrolipoyl)lysine S-(3-methylbutanoyl)transferase, EC 2.3.1.168
   Dihydrolipoamide + Isovaleryl-CoA ⇌ CoA + S-(3-Methylbutanoyl)-dihydrolipoamide-E  (cytosol)
   Genes: PSESU_RS12660

11. (S)-2-methylbutanoyl-CoA:enzyme N6-(dihydrolipoyl)lysine S-(2-methylbutanoyl)transferase, EC 2.3.1.168
   Dihydrolipoamide + 2-Methylbutyryl-CoA ⇌ CoA + S-(2-Methylbutanoyl)-dihydrolipoamide-E  (cytosol)
   Genes: PSESU_RS12660

12. (S)-3-Hydroxy-3-methylglutaryl-CoA hydro-lyase (trans-3-methylglutaconyl-CoA-forming), EC 4.2.1.18
   HMG-CoA ⇌ H2O + 3-Methylglutaconyl-CoA  (cytosol)
   Genes: PSESU_RS08265

13. 3-Methylcrotonoyl-CoA:carbon-dioxide ligase (ADP-forming), EC 6.4.1.4
   ATP + H2CO3 + Dimethylacryloyl-CoA ⇌ ADP + Phosphate + H+ + 3-Methylglutaconyl-CoA  (cytosol)
   Genes: PSESU_RS08270 or PSESU_RS08235

14. L-Valine:NAD+ oxidoreductase(deaminating), EC 1.4.1.-, 1.4.1.23, 1.4.1.9
   H2O + NAD + L-Valine ⇌ NADH + NH3 + H+ + 3-Methyl-2-oxobutanoate  (cytosol)
   Genes: PSESU_RS08200

15. (S)-3-Hydroxyisobutyryl-CoA hydro-lyase, EC 4.2.1.17
   H2O + Methacrylyl-CoA ⇌ (S)-3-Hydroxyisobutyryl-CoA  (cytosol)
   Genes: PSESU_RS09990 and PSESU_RS07035 and PSESU_RS04790 and PSESU_RS04820

16. L-leucine:NAD+ oxidoreductase(deaminating), EC 1.4.1.9
   H2O + NAD + L-Leucine ⇌ NADH + NH3 + H+ + 4MOP  (cytosol)
   Genes: PSESU_RS08200

17. (2S,3S)-3-Hydroxy-2-methylbutanoyl-CoA hydro-liase, EC 4.2.1.17
   2-methyl-3-hydroxy-butyryl-CoA ⇌ H2O + Tiglyl-CoA  (cytosol)
   Genes: PSESU_RS09990 and PSESU_RS07035 and PSESU_RS04820 and PSESU_RS04790

18. 3-Methylbutanoyl-CoA:(acceptor) 2,3-oxidoreductase, EC 1.3.8.4, 1.3.99.10, 1.3.99.3
   FADH2 + Dimethylacryloyl-CoA → FAD + H+ + Isovaleryl-CoA  (cytosol)
   Genes: PSESU_RS08205

19. L-Alanine:3-oxopropanoate aminotransferase, EC 2.6.1.18
   L-Alanine + 3-Oxo-2-methylpropanoate ⇌ Pyruvate + L-3-Amino-isobutyrate  (cytosol)
   Genes: PSESU_RS10630

20. (R)-Methylmalonyl-CoA CoA-carbonylmutase, EC 5.4.99.2
   L-methylmalonyl-CoA ⇌ Succinyl-CoA  (cytosol)
   Genes: PSESU_RS08180

Genes: PSESU_RS12655, PSESU_RS12650, PSESU_RS08750, PSESU_RS09040, PSESU_RS09990, PSESU_RS07035, PSESU_RS12660, PSESU_RS08265, PSESU_RS08200, PSESU_RS04790, PSESU_RS04820, PSESU_RS08205, PSESU_RS10630, PSESU_RS08180, PSESU_RS08270, PSESU_RS08235, PSESU_RS00485, PSESU_RS07030, PSESU_RS08220

Subsystem: Valine, leucine and isoleucine degradation